Murein Recycling in an organism or community that the file does not name
Subsystem of pathway_annotated_M_model (cdalldorf/coralme), a genome-scale metabolic model of an organism or community that the file does not name. It holds 30 reactions and 20 genes.
The model file names no subsystems; reactions are grouped by the subsystem or pathway that their identifiers have in BiGG, VMH, KEGG or MetaCyc, so a group may be only a fragment of its pathway.

- D-Alanyl-D-alanine + H2O => 2 D-Alanine in the cytosol. D-alanine-D-alanine dipeptidase (EC 3.4.13.22), encoded by G_PA14_15160 [NCTC13359_01641].
- H2O + Two disacharide linked murein units, tripeptide crosslinked tetrapeptide (A2pm->D-ala) (middle of chain) => Two linked disacharide tetrapeptide and tripeptide murein units (uncrosslinked, middle of chain) in the periplasm. Murein D,D-endopeptidase (murein3px4p) (periplasm) (EC 3.4.16.4, 3.4.21.-), encoded by G_PA14_24690 [NCTC13359_02486] or G_PA14_53020 [NCTC13359_05148].
- Two linked disacharide tetrapeptide and tripeptide murein units (uncrosslinked, middle of chain) => N-Acetyl-D-glucosamine(anhydrous)N-Acetylmuramyl-tripeptide + N-Acetyl-D-glucosamine(anhydrous)N-Acetylmuramyl-tetrapeptide in the periplasm. Murein lytic transglycosylase (murein4p3p) (periplasm) (EC 3.2.1.-), encoded by G_PA14_12080 [NCTC13359_01408] or G_PA14_15720 [NCTC13359_01660] or G_PA14_25000 [NCTC13359_02516] or G_PA14_41090 [NCTC13359_04155] or G_PA14_48520 [NCTC13359_04775] or G_PA14_57730 [NCTC13359_05542].
- N-Acetyl-D-glucosamine(anhydrous)N-Acetylmuramyl-tripeptide + H2O => L-alanine-D-glutamate-meso-2,6-diaminoheptanedioate + N-Acetyl-D-glucosamine(anhydrous)N-Acetylmuramic acid in the periplasm. N-Acetyl-D-glucosamine(anhydrous)N-Acetylmuramyl-tripeptide amidase (periplasm) (EC 3.5.1.28), encoded by G_PA14_65370 [NCTC13359_06240].
- L-alanine-D-glutamate-meso-2,6-diaminoheptanedioate [periplasm] + ATP [cytosol] + H2O [cytosol] => L-alanine-D-glutamate-meso-2,6-diaminoheptanedioate [cytosol] + ADP [cytosol] + H+ [cytosol] + Phosphate [cytosol]. Tripeptide (LalaDgluMdap) transport via ABC system (periplasm), encoded by G_PA14_41130 [NCTC13359_04159] or G_PA14_41140 [NCTC13359_04160] or G_PA14_41150 [NCTC13359_04161] or G_PA14_41160 [NCTC13359_04162].
- L-alanine-D-glutamate-meso-2,6-diaminoheptanedioate + ATP + UDP-N-acetylmuramate => ADP + H+ + Phosphate + UDP-N-acetylmuramoyl-L-alanyl-D-gamma-glutamyl-meso-2,6-diaminopimelate in the cytosol. UDP-N-acetylmuramate:L-alanyl-gamma-D-glutamyl-meso-diaminopimelate ligase (EC 6.3.2.-), encoded by G_PA14_11845 [NCTC13359_01389].
- N-Acetyl-D-glucosamine(anhydrous)N-Acetylmuramic acid [periplasm] + H+ [periplasm] => N-Acetyl-D-glucosamine(anhydrous)N-Acetylmuramic acid [cytosol] + H+ [cytosol]. GlcNAc-anhMurNAc transport in via proton symport (periplasm), encoded by G_PA14_57100 [NCTC13359_05488].
- N-Acetyl-D-glucosamine(anhydrous)N-Acetylmuramic acid + H2O => N-Acetyl-D-glucosamine + 1,6-anhydrous-N-Acetylmuramate in the cytosol. N-Acetyl-D-glucosamine(anhydrous)N-Acetylmuramyl beta -1,4-N-acetylglucosaminidase (EC 3.2.1.52), encoded by G_PA14_25195 [NCTC13359_02531].
- 1,6-anhydrous-N-Acetylmuramate + ATP + H2O => N-acetylmuramate 6-phosphate + ADP + H+ in the cytosol. 1,6-anhydrous-N-Acetylmuramate kinase (EC 2.7.1.170), encoded by G_PA14_08520 [NCTC13359_01048].
- N-Acetyl-D-glucosamine(anhydrous)N-Acetylmuramyl-tripeptide [periplasm] + H+ [periplasm] => N-Acetyl-D-glucosamine(anhydrous)N-Acetylmuramyl-tripeptide [cytosol] + H+ [cytosol]. GlcNAc-anhMurNAc tripeptide transport in via proton symport (periplasm), encoded by G_PA14_57100 [NCTC13359_05488].
- N-Acetyl-D-glucosamine(anhydrous)N-Acetylmuramyl-tripeptide + H2O => L-alanine-D-glutamate-meso-2,6-diaminoheptanedioate + N-Acetyl-D-glucosamine(anhydrous)N-Acetylmuramic acid in the cytosol. N-Acetyl-D-glucosamine(anhydrous)N-Acetylmuramyl-tripeptide amidase, encoded by G_PA14_58670 [NCTC13359_05623].
- N-Acetyl-D-glucosamine(anhydrous)N-Acetylmuramyl-tripeptide + H2O => N-Acetyl-D-glucosamine + 1,6-anhydrous-N-Acetylmuramyl-tripeptide in the cytosol. N-Acetyl-D-glucosamine(anhydrous)N-Acetylmuramyl-tripeptide beta -1,4-N-acetylglucosaminidase (EC 3.2.1.52), encoded by G_PA14_25195 [NCTC13359_02531].
- 1,6-anhydrous-N-Acetylmuramyl-tripeptide + H2O => L-alanine-D-glutamate-meso-2,6-diaminoheptanedioate + 1,6-anhydrous-N-Acetylmuramate in the cytosol. Anhydrous-N-Acetylmuramyl-tripeptide amidase, encoded by G_PA14_58670 [NCTC13359_05623].
- N-Acetyl-D-glucosamine(anhydrous)N-Acetylmuramyl-tetrapeptide + H2O => L-alanine-D-glutamate-meso-2,6-diaminoheptanedioate-D-alanine + N-Acetyl-D-glucosamine(anhydrous)N-Acetylmuramic acid in the periplasm. N-Acetyl-D-glucosamine(anhydrous)N-Acetylmuramyl-tetrapeptide amidase (periplasm) (EC 3.5.1.28), encoded by G_PA14_65370 [NCTC13359_06240].
- L-alanine-D-glutamate-meso-2,6-diaminoheptanedioate-D-alanine [periplasm] + ATP [cytosol] + H2O [cytosol] => L-alanine-D-glutamate-meso-2,6-diaminoheptanedioate-D-alanine [cytosol] + ADP [cytosol] + H+ [cytosol] + Phosphate [cytosol]. Tetrapeptide (LalaDgluMdapDala) transport via ABC system (periplasm), encoded by G_PA14_41130 [NCTC13359_04159] or G_PA14_41140 [NCTC13359_04160] or G_PA14_41150 [NCTC13359_04161] or G_PA14_41160 [NCTC13359_04162].
- L-alanine-D-glutamate-meso-2,6-diaminoheptanedioate-D-alanine + H2O => L-alanine-D-glutamate-meso-2,6-diaminoheptanedioate + D-Alanine in the cytosol. Tetrapeptide L,D-carboxypeptidase (EC 3.4.17.13), encoded by G_PA14_68670 [NCTC13359_06512].
- L-alanine-D-glutamate-meso-2,6-diaminoheptanedioate-D-alanine + ATP + UDP-N-acetylmuramate => ADP + H+ + Phosphate + UDP-N-acetylmuramoyl-L-alanyl-D-gamma-glutamyl-meso-2,6-diaminopimelate-D-alanine in the cytosol. UDP-N-acetylmuramate:L-alanyl-gamma-D-glutamyl-meso-diaminopimelate-D-alanine ligase (EC 6.3.2.-), encoded by G_PA14_11845 [NCTC13359_01389].
- H2O + UDP-N-acetylmuramoyl-L-alanyl-D-gamma-glutamyl-meso-2,6-diaminopimelate-D-alanine => D-Alanine + UDP-N-acetylmuramoyl-L-alanyl-D-gamma-glutamyl-meso-2,6-diaminopimelate in the cytosol. UDP-N-acetylmuramoyl-L-alanyl-D-gamma-glutamyl-meso-2,6-diaminopimelate-D-alanine L,D-carboxypeptidase (EC 3.4.17.13), encoded by G_PA14_68670 [NCTC13359_06512].
- N-Acetyl-D-glucosamine(anhydrous)N-Acetylmuramyl-tetrapeptide [periplasm] + H+ [periplasm] => N-Acetyl-D-glucosamine(anhydrous)N-Acetylmuramyl-tetrapeptide [cytosol] + H+ [cytosol]. GlcNAc-anhMurNAc tetrapeptide transport in via proton symport (periplasm), encoded by G_PA14_57100 [NCTC13359_05488].
- N-Acetyl-D-glucosamine(anhydrous)N-Acetylmuramyl-tetrapeptide + H2O => L-alanine-D-glutamate-meso-2,6-diaminoheptanedioate-D-alanine + N-Acetyl-D-glucosamine(anhydrous)N-Acetylmuramic acid in the cytosol. N-Acetyl-D-glucosamine(anhydrous)N-Acetylmuramyl-tetrapeptide amidase, encoded by G_PA14_58670 [NCTC13359_05623].
- N-Acetyl-D-glucosamine(anhydrous)N-Acetylmuramyl-tetrapeptide + H2O => D-Alanine + N-Acetyl-D-glucosamine(anhydrous)N-Acetylmuramyl-tripeptide in the cytosol. N-Acetyl-D-glucosamine(anhydrous)N-Acetylmuramyl-tetrapeptide L,D-carboxypeptidase (EC 3.4.17.13), encoded by G_PA14_68670 [NCTC13359_06512].
- N-Acetyl-D-glucosamine(anhydrous)N-Acetylmuramyl-tetrapeptide + H2O => N-Acetyl-D-glucosamine + 1,6-anhydrous-N-Acetylmuramyl-tetrapeptide in the cytosol. N-Acetyl-D-glucosamine(anhydrous)N-Acetylmuramyl-tetrapeptide beta -1,4-N-acetylglucosaminidase (EC 3.2.1.52), encoded by G_PA14_25195 [NCTC13359_02531].
- 1,6-anhydrous-N-Acetylmuramyl-tetrapeptide + H2O => L-alanine-D-glutamate-meso-2,6-diaminoheptanedioate-D-alanine + 1,6-anhydrous-N-Acetylmuramate in the cytosol. Anhydrous-N-Acetylmuramyl-tetrapeptide amidase, encoded by G_PA14_58670 [NCTC13359_05623].
- 1,6-anhydrous-N-Acetylmuramyl-tetrapeptide + H2O => D-Alanine + 1,6-anhydrous-N-Acetylmuramyl-tripeptide in the cytosol. Anhydrous-N-Acetylmuramyl-tetrapeptide L,D-carboxypeptidase (EC 3.4.17.13), encoded by G_PA14_68670 [NCTC13359_06512].
- H2O + Two disacharide linked murein units, pentapeptide crosslinked tetrapeptide (A2pm->D-ala) (middle of chain) => Two linked disacharide pentapeptide and tetrapeptide murein units (uncrosslinked, middle of chain) in the periplasm. Murein D,D-endopeptidase (murein5px4p) (periplasm) (EC 3.4.16.4, 3.4.21.-), encoded by G_PA14_24690 [NCTC13359_02486] or G_PA14_53020 [NCTC13359_05148].
- H2O + Three disacharide linked murein units (tetrapeptide crosslinked tetrapeptide (A2pm->D-ala) & tetrapeptide corsslinked tetrapeptide (A2pm->D-ala)) (middle of chain) => Three disacharide linked murein units (tetrapeptide crosslinked tetrapeptide (A2pm->D-ala), one uncrosslinked tetrapaptide) (middle of chain) in the periplasm. Murein D,D-endopeptidase (murein4px4px4p) (periplasm) (EC 3.4.16.4, 3.4.21.-), encoded by G_PA14_24690 [NCTC13359_02486] or G_PA14_53020 [NCTC13359_05148].
- Three disacharide linked murein units (tetrapeptide crosslinked tetrapeptide (A2pm->D-ala), one uncrosslinked tetrapaptide) (middle of chain) => N-Acetyl-D-glucosamine(anhydrous)N-Acetylmuramyl-tetrapeptide + Two disacharide linked murein units, tetrapeptide corsslinked tetrapeptide (A2pm->D-ala) (middle of chain) in the periplasm. Murein lytic transglycosylase (murein4px4p4p) (periplasm) (EC 3.2.1.-), encoded by G_PA14_12080 [NCTC13359_01408] or G_PA14_15720 [NCTC13359_01660] or G_PA14_25000 [NCTC13359_02516] or G_PA14_41090 [NCTC13359_04155] or G_PA14_48520 [NCTC13359_04775] or G_PA14_57730 [NCTC13359_05542].
- H2O + Two disacharide linked murein units, tetrapeptide corsslinked tetrapeptide (A2pm->D-ala) (middle of chain) => Two linked disacharide tetrapeptide murein units (uncrosslinked, middle of chain) in the periplasm. Murein D,D-endopeptidase (murein4px4p) (periplasm) (EC 3.4.16.4, 3.4.21.-), encoded by G_PA14_24690 [NCTC13359_02486] or G_PA14_53020 [NCTC13359_05148].
- Two linked disacharide tetrapeptide murein units (uncrosslinked, middle of chain) => 2 N-Acetyl-D-glucosamine(anhydrous)N-Acetylmuramyl-tetrapeptide in the periplasm. Murein lytic transglycosylase (murein4p4p) (periplasm) (EC 3.2.1.-), encoded by G_PA14_12080 [NCTC13359_01408] or G_PA14_15720 [NCTC13359_01660] or G_PA14_25000 [NCTC13359_02516] or G_PA14_41090 [NCTC13359_04155] or G_PA14_48520 [NCTC13359_04775] or G_PA14_57730 [NCTC13359_05542].
- Two linked disacharide tripeptide murein units (uncrosslinked, middle of chain) => 2 N-Acetyl-D-glucosamine(anhydrous)N-Acetylmuramyl-tripeptide in the periplasm. Murein lytic transglycosylase (murein3p3p) (periplasm) (EC 3.2.1.-), encoded by G_PA14_12080 [NCTC13359_01408] or G_PA14_15720 [NCTC13359_01660] or G_PA14_25000 [NCTC13359_02516] or G_PA14_41090 [NCTC13359_04155] or G_PA14_48520 [NCTC13359_04775] or G_PA14_57730 [NCTC13359_05542].